Tetrahydrobiopterin metabolism in Veillonella sp HPA0037
Subsystem of AGORA2 Veillonella sp HPA0037, a genome-scale metabolic model of Veillonella sp HPA0037, version 2.01. It holds 3 reactions and 3 genes.

reaction | equation | compartment | EC | gene rule | PMID
6, 7-Dihydropteridine Reductase | 6,7-dihydrobiopterin + H+ + NADH → NAD+ + 5,6,7,8-tetrahydrobiopterin | cytosol | 1.5.1.34 | HMPREF1477_RS04720 | -
GTP Cyclohydrolase I | GTP + H2O → 7,8-dihydroneopterin 3-triphosphate(4-) + Formate + H+ | cytosol | 3.5.4.16 | HMPREF1477_RS03075 or HMPREF1477_RS08890 | -
NADPH:6, 7-Dihydropteridine Oxidoreductase Ec:1.5.1.34 | 6,7-dihydrobiopterin + H+ + NADPH → NADP+ + 5,6,7,8-tetrahydrobiopterin | cytosol | - | HMPREF1477_RS04720 | -

Genes: HMPREF1477_RS04720, HMPREF1477_RS03075, HMPREF1477_RS08890